Mada106 (Talon-Jost/SynCom): peptidoglycan maturation (meso-diaminopimelate containing)
Organism: an organism or community that the file does not name
5 reactions and 1 gene.

reaction | equation | compartment | EC | gene rule | PMID
murein D,D-carboxypeptidase (murein5p5p) (periplasm) | H2O + two linked disacharide pentapeptide murein units (uncrosslinked, middle of chain) <-> D-Alanine + two linked disacharide pentapeptide and tetrapeptide murein units (uncrosslinked, middle of chain) | cytosol | 3.4.16.4 | gnl_DSMZ_unitig_0_quiver_consensus_28039_26663 | -
murein D,D-carboxypeptidase (murein5px4p) (periplasm) | D-Alanine + two disacharide linked murein units, tetrapeptide corsslinked tetrapeptide (A2pm->D-ala) (middle of chain) -> H2O + two disacharide linked murein units, pentapeptide crosslinked tetrapeptide (A2pm->D-ala) (middle of chain) | cytosol | 3.4.16.4 | gnl_DSMZ_unitig_0_quiver_consensus_28039_26663 | -
murein D,D-carboxypeptidase (murein5px4px4p) (periplasm) | D-Alanine + three disacharide linked murein units (tetrapeptide crosslinked tetrapeptide (A2pm->D-ala) & tetrapeptide corsslinked tetrapeptide (A2pm->D-ala)) (middle of chain) -> H2O + three disacharide linked murein units (pentapeptide crosslinked tetrapeptide (A2pm->D-ala) tetrapeptide corsslinked tetrapeptide (A2pm->D-ala)) (middle of chain) | cytosol | 3.4.16.4 | gnl_DSMZ_unitig_0_quiver_consensus_28039_26663 | -
murein D,D-carboxypeptidase (murein5p4p) (periplasm) | H2O + two linked disacharide pentapeptide and tetrapeptide murein units (uncrosslinked, middle of chain) <-> D-Alanine + two linked disacharide tetrapeptide murein units (uncrosslinked, middle of chain) | cytosol | 3.4.16.4 | gnl_DSMZ_unitig_0_quiver_consensus_28039_26663 | -
murein D,D-carboxypeptidase (murein5p3p) (periplasm) | H2O + two linked disacharide pentapeptide and tripeptide murein units (uncrosslinked, middle of chain) <-> D-Alanine + two linked disacharide tetrapeptide and tripeptide murein units (uncrosslinked, middle of chain) | cytosol | 3.4.16.4 | gnl_DSMZ_unitig_0_quiver_consensus_28039_26663 | -